Cardiolipin Biosynthesis CL(16:0/20:0/i-21:0/a-25:0) (SMP0206977)

Organism: Homo sapiens
Category: Metabolite Pathway / Metabolic

Description
Cardiolipin (CL) is an important component of the inner mitochondrial membrane where it constitutes about 20% of the total lipid composition. It is essential for the optimal function of numerous enzymes that are involved in mitochondrial energy metabolism (Wikipedia). Cardiolipin biosynthesis occurs mainly in the mitochondria, but there also exists an alternative synthesis route for CDP-diacylglycerol that takes place in the endoplasmic reticulum. This second route may supplement this pathway. All membrane-localized enzymes are coloured dark green in the image. First, dihydroxyacetone phosphate (or glycerone phosphate) from glycolysis is used by the cytosolic enzyme glycerol-3-phosphate dehydrogenase [NAD(+)] to synthesize sn-glycerol 3-phosphate. Second, the mitochondrial outer membrane enzyme glycerol-3-phosphate acyltransferase esterifies an acyl-group to the sn-1 position of sn-glycerol 3-phosphate to form 1-acyl-sn-glycerol 3-phosphate (lysophosphatidic acid or LPA). Third, the enzyme 1-acyl-sn-glycerol-3-phosphate acyltransferase converts LPA into phosphatidic acid (PA or 1,2-diacyl-sn-glycerol 3-phosphate) by esterifying an acyl-group to the sn-2 position of the glycerol backbone. PA is then transferred to the inner mitochondrial membrane to continue cardiolipin synthesis. Fourth, magnesium-dependent phosphatidate cytidylyltransferase catalyzes the conversion of PA into CDP-diacylglycerol. Fifth, CDP-diacylglycerol--glycerol-3-phosphate 3-phosphatidyltransferase synthesizes phosphatidylglycerophosphate (PGP). Sixth, phosphatidylglycerophosphatase and protein-tyrosine phosphatase dephosphorylates PGP to form phosphatidylglycerol (PG). Last, cardiolipin synthase catalyzes the synthesis of cardiolipin by transferring a phosphatidyl group from a second CDP-diacylglycerol to PG. It requires a divalent metal cation cofactor.

Reactions among these elements
1. Dihydroxyacetone phosphate + NADH => Glycerol 3-phosphate + NAD; catalysed by Glycerol-3-phosphate dehydrogenase [NAD(+)], cytoplasmic (GPD1)
2. CDP-DG(16:0/20:0) + Glycerol 3-phosphate => PGP(16:0/20:0) + Cytidine monophosphate; catalysed by CDP-diacylglycerol--glycerol-3-phosphate 3-phosphatidyltransferase, mitochondrial
3. LysoPA(16:0/0:0) + Eicosanoyl-CoA => Coenzyme A + PA(16:0/20:0); catalysed by 1-Acyl-sn-glycerol-3-phosphate acyltransferase epsilon

Proteins
Glycerol-3-phosphate dehydrogenase [NAD(+)], cytoplasmic (GPD1, P21695); 1-Acyl-sn-glycerol-3-phosphate acyltransferase epsilon (AGPAT5, Q9NUQ2); Phosphatidate cytidylyltransferase 2 (CDS2, O95674); CDP-diacylglycerol--glycerol-3-phosphate 3-phosphatidyltransferase, mitochondrial (PGS1, Q32NB8); Phosphatidylglycerophosphatase and protein-tyrosine phosphatase 1 (PTPMT1, Q8WUK0); Cardiolipin synthase (CRLS1, Q9UJA2); Glycerol-3-phosphate acyltransferase

Genes in the diagram
GPAM

Metabolites
CDP-DG(16:0/20:0); CDP-DG(i-21:0/a-25:0); Coenzyme A; Cytidine monophosphate; Cytidine triphosphate; Dihydroxyacetone phosphate; Eicosanoyl-CoA; Glycerol 3-phosphate; Hydrogen Ion; LysoPA(16:0/0:0); NAD; NADH; PA(16:0/20:0); PG(16:0/16:0); PGP(16:0/20:0); Phosphate; Pyrophosphate; Water

References
PMID 16678169, PMID 21173190, PMID 22409430, PMID 18238778, PMID 24549054, PMID 7772607, PMID 14702039, PMID 17974005